One subsystem of Mada106 (Talon-Jost/SynCom), a genome-scale metabolic model of an organism or community that the file does not name: 4 reactions and 3 genes.

- ATP + L-Aspartate <-> ADP + 4-Phospho-L-aspartate in the cytosol. ATP:L-aspartate 4-phosphotransferase (EC 2.7.2.4), encoded by gnl_DSMZ_unitig_0_quiver_consensus_2725569_2724358.
- Phosphate + NADP + L-Aspartate4-semialdehyde <-> H+ + NADPH + 4-Phospho-L-aspartate in the cytosol. L-Aspartate-4-semialdehyde:NADP+ oxidoreductase (phosphorylating) (EC 1.2.1.11), encoded by gnl_DSMZ_unitig_0_quiver_consensus_1946527_1945466.
- H+ + NADH + L-Aspartate4-semialdehyde -> NAD + L-Homoserine in the cytosol. L-Homoserine:NAD+ oxidoreductase (EC 1.1.1.3), encoded by gnl_DSMZ_unitig_0_quiver_consensus_819846_820877.
- H+ + NADPH + L-Aspartate4-semialdehyde -> NADP + L-Homoserine in the cytosol. L-Homoserine:NADP+ oxidoreductase (EC 1.1.1.3), encoded by gnl_DSMZ_unitig_0_quiver_consensus_819846_820877.

Genes: gnl_DSMZ_unitig_0_quiver_consensus_2725569_2724358, gnl_DSMZ_unitig_0_quiver_consensus_819846_820877, gnl_DSMZ_unitig_0_quiver_consensus_1946527_1945466

Subsystem: L-homoserine biosynthesis